AGORA2 Acinetobacter baumannii ABNIH15: Butanoate metabolism
Organism: Acinetobacter baumannii ABNIH15
12 reactions and 23 genes.

reaction | equation | compartment | EC | gene rule | PMID
Acetyl-CoA:acetoacetyl-CoA transferase, reversible | Acetoacetyl-CoA + Acetate <-> Acetoacetate + Acetyl-CoA | cytosol | 2.8.3.8 | unknown gene and ABNIH15_RS37580 | -
acetoin dehydrogenase complex | (R)-Acetoin + CoA + NAD+ <-> Acetaldehyde + Acetyl-CoA + H+ + NADH | cytosol | 2.3.1.190 | ABNIH15_RS27755 and ABNIH15_RS27740 and ABNIH15_RS27750 and ABNIH15_RS27745 | -
Acetyl-CoA:butyrate-CoA transferase, reversible | Acetate + Butanoyl-CoA <-> Acetyl-CoA + Butyrate | cytosol | 2.8.3.8 | unknown gene and ABNIH15_RS37580 | -
acyl-CoA dehydrogenase (hexanoyl-CoA) | H+ + trans-Hex-2-enoyl-CoA + NADH <-> Hexanoyl-CoA (n-C6:0CoA) + NAD+ | cytosol | 1.3.8.1 | ABNIH15_RS36920 or ABNIH15_RS31880 or ABNIH15_RS23865 or ABNIH15_RS27615 or ABNIH15_RS22015 or ABNIH15_RS25040 | -
R R butanediol dehydrogenase | R R 2 3 Butanediol + NAD+ <-> (R)-Acetoin + H+ + NADH | cytosol | 1.1.1.4 | ABNIH15_RS27730 | -
Hydroxymethylglutaryl-CoA lyase | Hydroxymethylglutaryl-CoA -> Acetoacetate + Acetyl-CoA | cytosol | 4.1.3.4 | ABNIH15_RS24575 | -
malate decarboxylating oxidoreductase (decarboxylating) | D-Malate + NAD+ -> CO2 + NADH + Pyruvate | cytosol | 1.1.1.83 | ABNIH15_RS30945 and ABNIH15_RS30945 | -
acetoacetyl-CoA reductase reversible | Acetoacetyl-CoA + H+ + NADPH -> (S)-3-hydroxybutanoyl-CoA(4-) + NADP+ | cytosol | - | ABNIH15_RS24505 | -
(S)-3-Hydroxybutanoyl-coa[c] 3-epimerase | (S)-3-hydroxybutanoyl-CoA(4-) <-> (R)-3-hydroxybutanoyl-CoA(4-) | cytosol | 5.1.2.3 | ABNIH15_RS21730 or ABNIH15_RS37740 | -
(S,S)-Butane-2,3-diol:NAD+ oxidoreductase | (S,S)-2,3-Butanediol + NAD+ <-> (S)-Acetoin + H+ + NADH | cytosol | 1.1.1.76 | ABNIH15_RS27730 or ABNIH15_RS27735 | -
acyl-CoA dehydrogenase (butanoyl-CoA) | crotonoyl-CoA(4-) + H+ + NADH <-> Butanoyl-CoA + NAD+ | cytosol | 1.3.8.1 | (ABNIH15_RS36920 or ABNIH15_RS31880 or ABNIH15_RS27615 or ABNIH15_RS23865 or ABNIH15_RS25040 or ABNIH15_RS22015) or (ABNIH15_RS31035 or ABNIH15_RS24520 or ABNIH15_RS23040 or ABNIH15_RS24465) | -
acyl-CoA dehydrogenase (butanoyl-CoA) | Butanoyl-CoA + FAD -> crotonoyl-CoA(4-) + FADH2 | cytosol | - | ABNIH15_RS24595 | -

Genes: ABNIH15_RS21730, ABNIH15_RS37740, ABNIH15_RS37580, ABNIH15_RS36920, ABNIH15_RS31880, ABNIH15_RS27615, ABNIH15_RS23865, ABNIH15_RS25040, ABNIH15_RS22015, ABNIH15_RS31035, ABNIH15_RS24520, ABNIH15_RS23040, ABNIH15_RS24465, ABNIH15_RS24595, ABNIH15_RS27755, ABNIH15_RS27740, ABNIH15_RS27750, ABNIH15_RS27745, ABNIH15_RS27730, ABNIH15_RS24575, ABNIH15_RS30945, ABNIH15_RS24505, ABNIH15_RS27735